One subsystem of model_with_databases_subs (diCenzo-Lab/011_2023_Soybean_FBA), a genome-scale metabolic model of an organism or community that the file does not name: 6 reactions and 10 genes.

1. Leave R DTMPKI-RXN c
   Leave_ATP + Leave_TMP <-> Leave_ADP + Leave_TDP  (cytosol)
   Genes: Leave_GN7V-55791
   Rhea 13517; KEGG R02094

2. Leave R DTDPKIN-RXN c
   Leave_ATP + Leave_TDP <-> Leave_ADP + Leave_TTP  (cytosol)
   Genes: Leave_GN7V-45814 or Leave_GN7V-63860
   Rhea 27682; KEGG R02093

3. Leave R DUTP-PYROP-RXN c
   Leave_DUTP + Leave_WATER -> Leave_DUMP + Leave_PPI + Leave_PROTON  (cytosol)
   Genes: Leave_GN7V-45724 or Leave_GN7V-64092
   Rhea 10248; KEGG R02100

4. Root R DTMPKI-RXN c
   Root_ATP + Root_TMP <-> Root_ADP + Root_TDP  (cytosol)
   Genes: Root_GN7V-55791
   Rhea 13517; KEGG R02094

5. Root R DTDPKIN-RXN c
   Root_ATP + Root_TDP <-> Root_ADP + Root_TTP  (cytosol)
   Genes: Root_GN7V-45814 or Root_GN7V-63860
   Rhea 27682; KEGG R02093

6. Root R DUTP-PYROP-RXN c
   Root_DUTP + Root_WATER -> Root_DUMP + Root_PPI + Root_PROTON  (cytosol)
   Genes: Root_GN7V-45724 or Root_GN7V-64092
   Rhea 10248; KEGG R02100

Subsystem: Pyrimidine metabolism rn01100 Metabolic pathways rn01232 Nucleotide metabolism MODULE M00938 Pyrimidine deoxyribonucleotide biosynthesis, UDP => dTTP